SRR22360828_bin.6 (ParkinsonLab/Chicken_microbiome): UMP biosynthesis II
Organism: an organism or community that the file does not name
3 reactions and 2 genes.

- H2O + L-Glutamine -> NH3 + L-Glutamate in the cytosol. L-Glutamine amidohydrolase (EC 6.3.5.4), encoded by k141_32677_1672_218.
- PRPP + Orotate -> PPi + H+ + Orotidylic acid in the cytosol. Orotidine-5'-phosphate:diphosphate phospho-alpha-D-ribosyl-transferase (EC 2.4.2.10), encoded by k141_7362_711_1211.
- PRPP + 5-FU -> PPi + 5-Fluorouridine monophosphate in the cytosol. 5-fluorouridine monophosphate:diphosphate phospho-alpha-D-ribosyl-transferase (EC 2.4.2.10), encoded by k141_7362_711_1211.

Genes: k141_32677_1672_218, k141_7362_711_1211